Carotenoid biosynthesis in Bacillus cellulosilyticus (strain ATCC 21833 / DSM 2522 / FERM P-1141 / JCM 9156 / N-4)
Subsystem of Path2Models BMID000000141870, a genome-scale metabolic model of Bacillus cellulosilyticus (strain ATCC 21833 / DSM 2522 / FERM P-1141 / JCM 9156 / N-4). It holds 4 reactions and 4 genes.
The model assigns no subsystems; reactions are grouped by the KEGG pathway of their KEGG reaction, so a group may be only a fragment of its pathway. Arrows are two-way because the pipeline did not curate directions.

- 2 Geranylgeranyl diphosphate ⇌ diphosphate(3-) + (1R,2R,3R)-prephytoene diphosphate in the intracellular. Geranylgeranyl-diphosphate:geranylgeranyl-diphosphate geranylgeranyltransferase (EC 2.5.1.32, 2.5.1.99), encoded by Bcell_3989 or MetaCyc_GHTT_4099_MONOMER.
- diphosphate(3-) + 15-cis-phytoene ⇌ (1R,2R,3R)-prephytoene diphosphate in the intracellular. prephytoene diphosphate:geranylgeranyl-diphosphate geranylgeranyltransferase (EC 2.5.1.32), encoded by Bcell_3989 or MetaCyc_GHTT_4099_MONOMER.
- diphosphate(3-) + all-trans-phytoene ⇌ (1R,2R,3R)-prephytoene diphosphate in the intracellular. prephytoene diphosphate:geranylgeranyl-diphosphate geranylgeranyltransferase (EC 2.5.1.32, 2.5.1.99), encoded by Bcell_3989.
- 15-cis-phytoene + an oxidized electron acceptor ⇌ all-trans-phytofluene + AH2 in the intracellular. 15-cis-phytoene:acceptor oxidoreductase (EC 1.3.99.-, 1.3.99.28, 1.3.99.29, 1.3.99.30, 1.3.99.31), encoded by MetaCyc_GHTT_1844_MONOMER or MetaCyc_GHTT_4104_MONOMER.

Genes: Bcell_3989, MetaCyc_GHTT_4099_MONOMER, MetaCyc_GHTT_1844_MONOMER, MetaCyc_GHTT_4104_MONOMER